A KEGG organism pathway
Organism: Pseudomonas sp. CCOS 191 (Prokaryotes > Bacteria > other Gammaproteobacteria > Pseudomonas)
Derived from the reference map by orthology, which does not show that the pathway is active here.

Reaction sequence 1
1. Chorismate <=> 4-Hydroxybenzoate. 4-Hydroxybenzoate + Pyruvate <=> Chorismate (R01302, EC 4.1.3.40). Catalysed by chorismate lyase: ubiC2 (CCOS191_5211).
2. 4-Hydroxybenzoate + all-trans-Polyprenyl diphosphate => 4-Hydroxy-3-polyprenylbenzoate. all-trans-Polyprenyl diphosphate + 4-Hydroxybenzoate <=> 4-Hydroxy-3-polyprenylbenzoate + Diphosphate (R05000, EC 2.5.1.39). Catalysed by 4-hydroxybenzoate polyprenyltransferase: ubiA (CCOS191_5212).
3. 4-Hydroxy-3-polyprenylbenzoate => 2-Polyprenylphenol. 2-Polyprenylphenol + CO2 <=> 4-Hydroxy-3-polyprenylbenzoate (R04985, EC 4.1.1.98). Catalysed by 4-hydroxy-3-polyprenylbenzoate decarboxylase: ubiD (CCOS191_5112); flavin prenyltransferase: CCOS191_4773.
4. 2-Polyprenylphenol => 2-Polyprenyl-6-hydroxyphenol. 2-Polyprenylphenol + NADPH + H+ + Oxygen <=> 2-Polyprenyl-6-hydroxyphenol + NADP+ + H2O (R08768, EC 1.14.13.240). Catalysed by 2-polyprenylphenol 6-hydroxylase: visC (CCOS191_0212).
5. 2-Polyprenyl-6-hydroxyphenol => 2-Polyprenyl-6-methoxyphenol. 2-Polyprenyl-6-hydroxyphenol + S-Adenosyl-L-methionine <=> 2-Polyprenyl-6-methoxyphenol + S-Adenosyl-L-homocysteine (R08769, EC 2.1.1.222). Catalysed by 2-polyprenyl-6-hydroxyphenyl methylase / 3-demethylubiquinone-9 3-methyltransferase: ubiG (CCOS191_3886).
6. 2-Polyprenyl-6-methoxyphenol => 2-Methoxy-6-all-trans-polyprenyl-1,4-benzoquinol. 2-Polyprenyl-6-methoxyphenol + Oxygen <=> 2-Methoxy-6-all-trans-polyprenyl-1,4-benzoquinol + H2O (R12658, EC 1.14.13.-). Catalysed by 2-octaprenyl-6-methoxyphenol hydroxylase: CCOS191_0210.
7. 2-Methoxy-6-all-trans-polyprenyl-1,4-benzoquinol => 5-Methoxy-2-methyl-3-(all-trans-polyprenyl)benzene-1,4-diol. S-Adenosyl-L-methionine + 2-Methoxy-6-all-trans-polyprenyl-1,4-benzoquinol <=> S-Adenosyl-L-homocysteine + 5-Methoxy-2-methyl-3-(all-trans-polyprenyl)benzene-1,4-diol (R09737, EC 2.1.1.201). Catalysed by demethylmenaquinone methyltransferase / 2-methoxy-6-polyprenyl-1,4-benzoquinol methylase: ubiE (CCOS191_0477).
8. 5-Methoxy-2-methyl-3-(all-trans-polyprenyl)benzene-1,4-diol => 3-Demethylubiquinol. 5-Methoxy-2-methyl-3-(all-trans-polyprenyl)benzene-1,4-diol + Reduced acceptor + Oxygen <=> 3-Demethylubiquinol + Acceptor + H2O (R12067, EC 1.14.99.60). Catalysed by 3-demethoxyubiquinol 3-hydroxylase: coq7 (CCOS191_4895).
9. 3-Demethylubiquinol => Ubiquinol. S-Adenosyl-L-methionine + 3-Demethylubiquinol <=> S-Adenosyl-L-homocysteine + Ubiquinol (R12657, EC 2.1.1.64). Catalysed by 2-polyprenyl-6-hydroxyphenyl methylase / 3-demethylubiquinone-9 3-methyltransferase: ubiG.

Further reactions
- Chorismate <=> Isochorismate (R01717, EC 5.4.4.2). Catalysed by isochorismate synthase: entC (CCOS191_2631).
- Demethylmenaquinol => Menaquinol. Demethylmenaquinol + S-Adenosyl-L-methionine <=> Menaquinol + S-Adenosyl-L-homocysteine (R09736, EC 2.1.1.163). Catalysed by demethylmenaquinone methyltransferase / 2-methoxy-6-polyprenyl-1,4-benzoquinol methylase: ubiE.
- Phylloquinone => Phylloquinol. Phylloquinone + NADH + H+ <=> Phylloquinol + NAD+ (R03816, EC 1.6.5.2). Catalysed by NAD(P)H dehydrogenase (quinone): CCOS191_2102; NAD(P)H dehydrogenase (quinone): CCOS191_1291.
- Links 2-Polyprenyl-3-methyl-6-methoxy-1,4-benzoquinone and 2-Polyprenyl-3-methyl-5-hydroxy-6-methoxy-1,4-benzoquinone. 2-Polyprenyl-3-methyl-6-methoxy-1,4-benzoquinone + Reduced acceptor + Oxygen <=> 2-Polyprenyl-3-methyl-5-hydroxy-6-methoxy-1,4-benzoquinone + Acceptor + H2O (R08775, EC 1.14.13.-). Catalysed by 3-demethoxyubiquinol 3-hydroxylase: coq7.
- Menaquinone => Menaquinol. Menaquinone + H+ + NADH <=> Menaquinol + NAD+ (R02964, EC 1.6.5.2). Catalysed by NAD(P)H dehydrogenase (quinone): CCOS191_2102; NAD(P)H dehydrogenase (quinone): CCOS191_1291.
- 3-(4-Hydroxyphenyl)pyruvate => Homogentisate. 3-(4-Hydroxyphenyl)pyruvate + Oxygen <=> Homogentisate + CO2 (R02521, EC 1.13.11.27). Catalysed by 4-hydroxyphenylpyruvate dioxygenase: hpd (CCOS191_2800).
- 4-Hydroxybenzoyl-CoA => 4-Hydroxybenzoate. 4-Hydroxybenzoyl-CoA + H2O <=> 4-Hydroxybenzoate + CoA (R01301, EC 3.1.2.23). Catalysed by 4-hydroxybenzoyl-CoA thioesterase: CCOS191_4073.
- 2-Polyprenyl-6-methoxyphenol + Oxygen <=> 2-Polyprenyl-6-methoxy-1,4-benzoquinone + H2O (R08773, EC 1.14.13.-). Catalysed by 2-octaprenyl-6-methoxyphenol hydroxylase: CCOS191_0210.
- 2-Polyprenyl-6-methoxy-1,4-benzoquinone + S-Adenosyl-L-methionine <=> 2-Polyprenyl-3-methyl-6-methoxy-1,4-benzoquinone + S-Adenosyl-L-homocysteine (R08774). Catalysed by demethylmenaquinone methyltransferase / 2-methoxy-6-polyprenyl-1,4-benzoquinol methylase: ubiE.

Compounds on the reference map, across all species
L-Tyrosine; 4-Hydroxybenzoate; p-Coumaroyl-CoA; Chorismate; Geranyl diphosphate; Geranylgeranyl diphosphate; Ubiquinol; trans-Cinnamate; Homogentisate; 4-Coumarate; Menaquinone; Isochorismate; 3-(4-Hydroxyphenyl)pyruvate; Phylloquinone; alpha-Tocopherol; gamma-Tocopherol; 2-Succinylbenzoate; 4-Hydroxybenzoyl-CoA; 2-Succinylbenzoyl-CoA; Phylloquinol; 1,4-Dihydroxy-2-naphthoate; (R)-3-(4-Hydroxyphenyl)lactate; 4-(beta-D-Glucosyloxy)benzoate; all-trans-Nonaprenyl diphosphate; Phytyl diphosphate; 2-Polyprenylphenol; (1R,6R)-6-Hydroxy-2-succinylcyclohexa-2,4-diene-1-carboxylate; Menaquinol; all-trans-Polyprenyl diphosphate; 4-Hydroxy-3-polyprenylbenzoate; Vitamin K1 epoxide; Spirodilactone; Geranylhydroquinone; 2-Phytyl-1,4-naphthoquinone; delta-Tocopherol; beta-Tocopherol; alpha-Tocotrienol; beta-Tocotrienol; gamma-Tocotrienol; delta-Tocotrienol; 1,4-Dihydroxy-2-naphthoyl-CoA; 2-Methyl-6-phytylquinol; 2,3-Dimethyl-5-phytylquinol; 2-Succinyl-5-enolpyruvyl-6-hydroxy-3-cyclohexene-1-carboxylate; Plastoquinol-9; Futalosine; Dehypoxanthine futalosine; Cyclic dehypoxanthine futalosine; 1,4-Dihydroxy-6-naphthoate; Shikonin; 2-Polyprenyl-6-hydroxyphenol; 2-Polyprenyl-6-methoxyphenol; 3,4-Dihydroxy-5-polyprenylbenzoate; 3-Methoxy-4-hydroxy-5-polyprenylbenzoate; 2-Methyl-6-solanyl-1,4-benzoquinol; Geranyl-hydroxybenzoate; 3''-Hydroxy-geranylhydroquinone; Deoxyshikonin; Dihydroechinofuran; Dihydroshikonofuran; Demethylmenaquinol; 2-Methoxy-6-all-trans-polyprenyl-1,4-benzoquinol; 5-Methoxy-2-methyl-3-(all-trans-polyprenyl)benzene-1,4-diol; 2,3-Epoxymenaquinone; 6-Geranylgeranyl-2-methylbenzene-1,4-diol; 6-Geranylgeranyl-2,3-dimethylbenzene-1,4-diol; 3-[(1-Carboxyvinyl)oxy]benzoate; 6-Amino-6-deoxyfutalosine; Demethylphylloquinol; 3-Demethylubiquinol; 2-Carboxy-1,4-naphthoquinone

Name of this pathway: Ubiquinone and other terpenoid-quinone biosynthesis - Pseudomonas sp. CCOS 191
KEGG pathway psec00130
Class: Metabolism > Metabolism of cofactors and vitamins

Ubiquinone (UQ), also called coenzyme Q, and plastoquinone (PQ) are electron carriers in oxidative phosphorylation and photosynthesis, respectively. The quinoid nucleus of ubiquinone is derived from the shikimate pathway; 4-hydroxybenzoate is directly formed from chorismate in bacteria, while it can be formed from either chorismate or tyrosine in yeast. The following biosynthesis of terpenoid moiety involves reactions of prenylation, decarboxylation, and three hydroxylations alternating with three methylations. The order of these reactions are somewhat different between bacteria and yeast. Phylloquinone (vitamin K1), menaquinone (vitamin K2), and tocopherol (vitamin E) are fat-soluble vitamins. Phylloquinone is a compound present in all photosynthetic plants serving as a cofactor for photosystem I-mediated electron transport. Menaquinone is an obligatory component of the electron-transfer pathway in bacteria.

Modules complete in this genome
- Ubiquinone biosynthesis, prokaryotes, chorismate (+ polyprenyl-PP) => ubiquinol (M00117)

Related pathways
- Oxidative phosphorylation; Phenylalanine, tyrosine and tryptophan biosynthesis; Terpenoid backbone biosynthesis
